VYCS01-draft (chinnyy/Gapseq_sponge_MAGs): palmitate biosynthesis II (type II fatty acid synthase)
Organism: an organism or community that the file does not name
12 reactions and 2 genes.

- NADP + R-3-hydroxypalmitoyl-acyl-carrierprotein- ⇌ H+ + NADPH + 3-oxohexadecanoyl-acp in the cytosol. (3R)-3-Hydroxypalmitoyl-[acyl-carrier-protein]:NADP+ oxidoreductase (EC 1.1.1.100), encoded by contig_1_427449_426697 or contig_1_343996_343565. KEGG R04543; MetaNetX MNXR94946.
- NADP + D-3-Hydroxyhexanoyl-[acp] ⇌ H+ + NADPH + 3-Oxohexanoyl-[acp] in the cytosol. (3R)-3-Hydroxyhexanoyl-[acyl-carrier-protein]:NADP+ oxidoreductase (EC 1.1.1.100), encoded by contig_1_427449_426697 or contig_1_343996_343565. KEGG R04953; MetaNetX MNXR94952.
- H+ + NADPH + 3-oxodecanoyl-acp → NADP + (R)-3-Hydroxydecanoyl-[acyl-carrier protein] in the cytosol. (3R)-3-Hydroxydecanoyl-[acyl-carrier-protein]:NADP+ oxidoreductase (EC 1.1.1.100), encoded by contig_1_427449_426697 or contig_1_343996_343565. KEGG R04534; MetaNetX MNXR94941.
- NADP + (R)-3-Hydroxybutanoyl-[acyl-carrier protein] ⇌ H+ + NADPH + Acetoacetyl-ACP in the cytosol. (3R)-3-Hydroxybutanoyl-[acyl-carrier protein]:NADP+ oxidoreductase (EC 1.1.1.100), encoded by contig_1_427449_426697 or contig_1_343996_343565. KEGG R04533; MetaNetX MNXR94951.
- NADP + D-3-Hydroxydodecanoyl-[acp] ⇌ H+ + NADPH + 3-oxododecanoyl-acp in the cytosol. (3R)-3-Hydroxydodecanoyl-[acyl-carrier-protein]:NADP+ oxidoreductase (EC 1.1.1.100), encoded by contig_1_427449_426697 or contig_1_343996_343565. KEGG R04964; MetaNetX MNXR94942.
- NADP + (R)-3-Hydroxyoctanoyl-[acyl-carrier protein] ⇌ H+ + NADPH + 3-oxooctanoyl-acp in the cytosol. (3R)-3-Hydroxyoctanoyl-[acyl-carrier-protein]:NADP+ oxidoreductase (EC 1.1.1.100), encoded by contig_1_427449_426697 or contig_1_343996_343565. KEGG R04536; MetaNetX MNXR94953.
- NADP + HMA ⇌ H+ + NADPH + 3-oxotetradecanoyl-acp in the cytosol. (3R)-3-Hydroxytetradecanoyl-[acyl-carrier-protein]:NADP+ oxidoreductase (EC 1.1.1.100), encoded by contig_1_427449_426697 or contig_1_343996_343565. KEGG R04566; MetaNetX MNXR94944.
- H+ + NADPH + 3-oxo-cis-dodec-5-enoyl-[acyl-carrier protein] ⇌ NADP + (R)-3-hydroxy-cis-dodec-5-enoyl-[acyl-carrier protein] in the cytosol. 3-oxoacyl-[acyl-carrier-protein] reductase (n-C12:1) (EC 1.1.1.100), encoded by contig_1_427449_426697 or contig_1_343996_343565.
- H+ + NADPH + 3-oxo-cis-myristol-7-eoyl-[acyl-carrier protein] ⇌ NADP + (R)-3-hydroxy-cis-myristol-7-eoyl-[acyl-carrier protein] in the cytosol. 3-oxoacyl-[acyl-carrier-protein] reductase (n-C14:1) (EC 1.1.1.100), encoded by contig_1_427449_426697 or contig_1_343996_343565.
- H+ + NADPH + 3-oxo-cis-palm-9-eoyl-[acyl-carrier protein] ⇌ NADP + (R)-3-hydroxy-cis-palm-9-eoyl-[acyl-carrier protein] in the cytosol. 3-oxoacyl-[acyl-carrier-protein] reductase (n-C16:1) (EC 1.1.1.100), encoded by contig_1_427449_426697 or contig_1_343996_343565.
- H+ + NADPH + 3-Oxooctadecanoyl-[acyl-carrier protein] ⇌ NADP + R-3-Hydroxyoctadecanoyl-acyl-carrierprotein- in the cytosol. 3-oxoacyl-[acyl-carrier-protein] reductase (n-C18:0) (EC 1.1.1.100), encoded by contig_1_427449_426697 or contig_1_343996_343565.
- H+ + NADPH + 3-oxo-cis-vacc-11-enoyl-[acyl-carrier protein] ⇌ NADP + (R)-3-hydroxy-cis-vacc-11-enoyl-[acyl-carrier protein] in the cytosol. 3-oxoacyl-[acyl-carrier-protein] reductase (n-C18:1) (EC 1.1.1.100), encoded by contig_1_427449_426697 or contig_1_343996_343565.

Genes: contig_1_427449_426697, contig_1_343996_343565